One subsystem of Path2Models BMID000000142833, a genome-scale metabolic model of Salmonella enterica subsp. enterica serovar Typhi str. Ty21a: 3 reactions and 5 genes.
The model assigns no subsystems; reactions are grouped by the KEGG pathway of their KEGG reaction, so a group may be only a fragment of its pathway. Arrows are two-way because the pipeline did not curate directions.

- H(+) + NADH(2-) + acetyl-CoA(4-) <-> CoA + acetaldehyde + NAD(+) in the intracellular. acetaldehyde:NAD+ oxidoreductase (CoA-acetylating) (EC 1.2.1.10), encoded by MetaCyc_GH9O_1491_MONOMER.
- H(+) + NADH(2-) + phenylacetaldehyde <-> 2-phenylethanol + NAD(+) in the intracellular. Phenylethylalcohol:NAD+ oxidoreductase (EC 1.1.1.1, 1.1.1.90), encoded by MetaCyc_GH9O_1491_MONOMER or MetaCyc_GH9O_1728_MONOMER or MetaCyc_GH9O_2684_MONOMER.
- 2-oxoglutarate + L-phenylalanine <-> keto-phenylpyruvate + L-glutamate in the intracellular. L-Phenylalanine:2-oxoglutarate aminotransferase (EC 2.6.1.1, 2.6.1.24, 2.6.1.42, 2.6.1.5, 2.6.1.57, 2.6.1.58, 2.6.1.60, 2.6.1.7, 2.6.1.9), encoded by MetaCyc_GH9O_2512_MONOMER or MetaCyc_GH9O_5222_MONOMER.

Subsystem: Phenylalanine metabolism